One subsystem of blankName (saracardoso/Metabolic_Models), a genome-scale metabolic model of Homo sapiens: 63 reactions and 99 genes.

1. MAR06632, EC 1.1.1.300
   NADP+ + retinol → H+ + NADPH + retinal  (endoplasmic reticulum)
   Genes: RDH11 or DHRS9 or RDH8 or RDH10 or RDH12 or DHRS3 Closed in the default model.

2. MAR06647, EC 1.2.1.36
   H2O + NAD+ + retinal → 2 H+ + NADH + retinoate  (endoplasmic reticulum)
   Genes: ALDH1A2 or ALDH1A1 Closed in the default model.

3. MAR06658, EC 1.14.14.1
   H+ + NADPH + O2 + retinoate → 18-hydroxy-all-trans-retinoate + H2O + NADP+  (endoplasmic reticulum)
   Genes: CYP3A43 or CYP2D6 or CYP3A5 or CYP2C18 or CYP2E1 or CYP2J2 or CYP19A1 or CYP1B1 or CYP2C9 or CYP2C8 or CYP1A1 or CYP1A2 or CYP4B1 or CYP2U1 or CYP3A4 or CYP3A7 or CYP2C19 or CYP2S1 or CYP4F11 or CYP4Z1 or CYP4F12 or CYP4X1 or CYP4F8 or CYP2B6 or CYP2F1 or CYP2A13 or CYP2A7 or CYP2A6
   Evidence: PMID 12091498, 10823918

4. MAR06660
   9-cis-retinoate ⇌ retinoate  (endoplasmic reticulum)
   Evidence: PMID 9647871

5. MAR06674, EC 1.2.1.36
   13-cis-retinal + H2O + NAD+ ⇌ 2 H+ + NADH + retinoate  (endoplasmic reticulum)
   Genes: ALDH1A2 or ALDH1A1
   Evidence: PMID 10559215

6. MAR06701, EC 1.14.-.-
   H+ + NADPH + O2 + retinoate → 4-hydroxy-all-trans-retinoate + H2O + NADP+  (endoplasmic reticulum)
   Genes: CYP26A1

7. MAR06703, EC 1.14.-.-
   4-hydroxy-all-trans-retinoate + H+ + NADPH + O2 → 4-oxo-all-trans-retinoate + 2 H2O + NADP+  (endoplasmic reticulum)
   Genes: CYP26B1

8. MAR08713, EC 2.4.1.17
   retinoate + UDP-glucuronate → retinoyl-glucuronide + UDP  (endoplasmic reticulum)
   Genes: UGT1A1 or UGT1A8 or UGT1A10

9. MAR06649, EC 1.14.14.1
   H+ + NADPH + O2 + retinal → 4-OH-retinal + H2O + NADP+  (endoplasmic reticulum)
   Genes: CYP1A2
   Evidence: PMID 9647871

10. MAR06650
   retinal → 9-cis-retinal  (endoplasmic reticulum)
   Genes: RBP2 or RBP1
   Evidence: PMID 9647871

11. MAR06652, EC 1.2.1.36
   9-cis-retinal + H2O + NAD+ ⇌ 9-cis-retinoate + 2 H+ + NADH  (endoplasmic reticulum)
   Genes: ALDH1A2 or ALDH1A1
   Evidence: PMID 11007799, 11279029, 10559215

12. MAR06665, EC 1.14.-.-
   9-cis-retinoate + NADPH + O2 → 4-oxo-9-cis-retinoate + H+ + H2O + NADP+  (endoplasmic reticulum)
   Genes: CYP26B1
   Evidence: PMID 12091498, 10823918

13. MAR06669, EC 2.4.1.17
   4-oxo-9-cis-retinoate + UDP-glucuronate → 4-oxo-9-cis-retinoyl-beta-glucuronide + UDP  (endoplasmic reticulum)
   Genes: UGT2B10 or UGT2A3 or UGT2B28 or UGT3A1 or UGT2B4 or UGT1A6 or UGT3A2 or UGT2B7 or UGT2A1 or UGT2B15 or UGT2B17 or UGT2B11 or UGT1A5 or UGT1A9 or UGT1A1 or UGT1A8 or UGT1A10 or UGT1A3 or UGT1A7 or UGT1A4
   Evidence: PMID 8295481

14. MAR06654, EC 1.14.14.1
   9-cis-retinal + H+ + NADPH + O2 → 4-OH-9-cis-retinal + H2O + NADP+  (endoplasmic reticulum)
   Genes: CYP1A2
   Evidence: PMID 9647871

15. MAR06656, EC 1.14.14.1
   4-OH-9-cis-retinal + H+ + NADPH + O2 → 4-oxo-9-cis-retinal + 2 H2O + NADP+  (endoplasmic reticulum)
   Genes: CYP1A2

16. MAR06633, EC 1.1.1.1, 1.1.1.105
   NAD+ + retinol → H+ + NADH + retinal  (endoplasmic reticulum)
   Genes: HSD17B6 or RDH5 or ADHFE1 or SDR16C5 or ADH6 or ADH1A or ADH7 or ADH1B or ADH5 or ADH4 or ADH1C

17. MAR06636, EC 3.1.1.1, 3.1.1.3
   H2O + retinyl-ester → H+ + retinol + fatty acid pool  (cytosol)
   Genes: PNPLA4 or LIPE or PNPLA3 or LIPG or AADAC or DAGLA or RBP4 or CES5A or DAGLB or LIPC or CEL or CES3 or CES2 or PNLIP or PNPLA2 or LIPF or PNLIPRP1 or CES1 or PNLIPRP3 or PNLIPRP2 Closed in the default model.

18. MAR06630, EC 1.1.1.300
   NADP+ + retinol → H+ + NADPH + retinal  (cytosol)
   Genes: RDH11 or DHRS9 or RDH8 or RDH10 or RDH12 or DHRS3 Closed in the default model.

19. MAR06646, EC 1.2.1.36
   H2O + NAD+ + retinal → 2 H+ + NADH + retinoate  (cytosol)
   Genes: ALDH1A2 or ALDH1A1 Closed in the default model.

20. MAR06657, EC 1.14.14.1
   H+ + NADPH + O2 + retinoate → 18-hydroxy-all-trans-retinoate + H2O + NADP+  (cytosol)
   Genes: CYP3A43 or CYP2D6 or CYP3A5 or CYP2C18 or CYP2E1 or CYP2J2 or CYP19A1 or CYP1B1 or CYP2C9 or CYP2C8 or CYP1A1 or CYP1A2 or CYP4B1 or CYP2U1 or CYP3A4 or CYP3A7 or CYP2C19 or CYP2S1 or CYP4F11 or CYP4Z1 or CYP4F12 or CYP4X1 or CYP4F8 or CYP2B6 or CYP2F1 or CYP2A13 or CYP2A7 or CYP2A6
   Evidence: PMID 12091498, 10823918

21. MAR06700, EC 1.14.-.-
   H+ + NADPH + O2 + retinoate → 4-hydroxy-all-trans-retinoate + H2O + NADP+  (cytosol)
   Genes: CYP26A1

22. MAR06702, EC 1.14.-.-
   4-hydroxy-all-trans-retinoate + H+ + NADPH + O2 → 4-oxo-all-trans-retinoate + 2 H2O + NADP+  (cytosol)
   Genes: CYP26B1

23. MAR08698
   2 H+ + NADPH + retinoate → H2O + NADP+ + retinal  (cytosol) Closed in the default model.

24. MAR06648, EC 1.14.14.1
   H+ + NADPH + O2 + retinal → 4-OH-retinal + H2O + NADP+  (cytosol)
   Genes: CYP1A2
   Evidence: PMID 9647871

25. MAR06651
   retinal → 11-cis-retinal  (cytosol)
   Genes: RBP2 or RBP1 Closed in the default model.

26. MAR06638, EC 1.1.1.105
   11-cis-retinal + H+ + NADH → 11-cis-retinol + NAD+  (cytosol)
   Genes: HSD17B6 or RDH5 or RDH16 or RLBP1 or DHRS4 or SDR16C5 or DHRS4L2 or RBP3 Closed in the default model.

27. MAR08711
   11-cis-retinol ⇌ retinol  (cytosol)

28. MAR06631, EC 1.1.1.1, 1.1.1.105
   NAD+ + retinol → H+ + NADH + retinal  (cytosol)
   Genes: HSD17B6 or RDH5 or ADHFE1 or SDR16C5 or ADH6 or ADH1A or ADH7 or ADH1B or ADH5 or ADH4 or ADH1C

29. MAR06690
   APE + H+ + H2O ⇌ PE-LD pool + retinal  (cytosol)

30. MAR06691
   A2PE-H2 + H2O ⇌ APE + H+ + retinal  (cytosol)

31. MAR06634, EC 1.14.-.-
   NADPH + O2 + retinol → 4-oxoretinol + H+ + H2O + NADP+  (cytosol)
   Genes: CYP26A1

32. MAR06641, EC 1.14.-.-
   H+ + NADPH + O2 + retinol → 4-hydroxyvitamin A1 + H2O + NADP+  (cytosol)
   Genes: CYP26B1
   Evidence: PMID 9581846

33. MAR06643
   retinol → 9-cis-retinol  (cytosol)
   Genes: RBP2 or RBP1

34. MAR06644, EC 1.1.1.105
   9-cis-retinal + H+ + NADH ⇌ 9-cis-retinol + NAD+  (cytosol)
   Genes: HSD17B6 or RDH5 or RDH16 or RLBP1 or DHRS4 or SDR16C5 or DHRS4L2 or RBP3

35. MAR06645
   retinol → 13-cis-retinol  (cytosol)
   Genes: RBP2 or RBP1 Closed in the default model.

36. MAR08709, EC 1.1.1.105
   11-cis-retinal + H+ + NADPH → 11-cis-retinol + NADP+  (cytosol)
   Genes: HSD17B6 or RDH5 or RDH16 or RLBP1 or DHRS4 or SDR16C5 or DHRS4L2 or RBP3 Closed in the default model.

37. MAR08700
   H+ + NADPH + O2 + retinoate → 4-hydroxyretinoic acid + H2O + NADP+  (cytosol)
   Genes: CYP2J2 or CYP2C9 or CYP2C8 Closed in the default model.

38. MAR06637, EC 3.1.1.64
   H2O + retinyl-ester → 11-cis-retinol + H+ + fatty acid pool  (cytosol)
   Genes: RPE65 Closed in the default model.

39. MAR06642, EC 1.14.-.-
   H+ + NADPH + O2 + retinol → 4-hydroxyvitamin A1 + H2O + NADP+  (endoplasmic reticulum)
   Genes: CYP26B1
   Evidence: PMID 9581846

40. MAR06653, EC 1.14.14.1
   9-cis-retinal + H+ + NADPH + O2 → 4-OH-9-cis-retinal + H2O + NADP+  (cytosol)
   Genes: CYP1A2
   Evidence: PMID 9647871

41. MAR06655, EC 1.14.14.1
   4-OH-9-cis-retinal + H+ + NADPH + O2 → 4-oxo-9-cis-retinal + 2 H2O + NADP+  (cytosol)
   Genes: CYP1A2

42. MAR06659
   9-cis-retinoate → retinoate  (cytosol)
   Evidence: PMID 9647871 Closed in the default model.

43. MAR06664, EC 1.14.-.-
   9-cis-retinoate + NADPH + O2 → 4-oxo-9-cis-retinoate + H+ + H2O + NADP+  (cytosol)
   Genes: CYP26B1
   Evidence: PMID 12091498, 10823918

44. MAR06668, EC 2.4.1.17
   4-oxo-9-cis-retinoate + UDP-glucuronate ⇌ 4-oxo-9-cis-retinoyl-beta-glucuronide + UDP  (cytosol)
   Genes: UGT2B10 or UGT2A3 or UGT2B28 or UGT3A1 or UGT2B4 or UGT1A6 or UGT3A2 or UGT2B7 or UGT2A1 or UGT2B15 or UGT2B17 or UGT2B11 or UGT1A5 or UGT1A9 or UGT1A1 or UGT1A8 or UGT1A10 or UGT1A3 or UGT1A7 or UGT1A4
   Evidence: PMID 8295481

45. MAR06672
   13-cis-retinal → retinal  (cytosol)
   Evidence: PMID 9647871 Closed in the default model.

46. MAR06673
   13-cis-retinal → retinal  (endoplasmic reticulum)
   Evidence: PMID 9647871 Closed in the default model.

47. MAR06675, EC 1.2.1.36
   13-cis-retinal + H2O + NAD+ → 13-cis-retinoate + 2 H+ + NADH  (cytosol)
   Genes: ALDH1A2 or ALDH1A1
   Evidence: PMID 10559215, 11007799 Closed in the default model.

48. MAR06661
   13-cis-retinoate → retinoate  (cytosol)
   Genes: GSTM1
   Evidence: PMID 9647871 Closed in the default model.

49. MAR06679, EC 2.4.1.17
   13-cis-retinoate + UDP-glucuronate → 13-cis-retinoyl-glucuronide + UDP  (cytosol)
   Genes: UGT2B10 or UGT2A3 or UGT2B28 or UGT3A1 or UGT2B4 or UGT1A6 or UGT3A2 or UGT2B7 or UGT2A1 or UGT2B15 or UGT2B17 or UGT2B11 or UGT1A5 or UGT1A9 or UGT1A1 or UGT1A8 or UGT1A10 or UGT1A3 or UGT1A7 or UGT1A4
   Evidence: PMID 10702251

50. MAR06687, EC 1.14.-.-
   13-cis-retinoate + H+ + NADPH + O2 → 5,8-epoxy-13-cis-retinoate + H2O + NADP+  (cytosol)
   Genes: CYP26B1
   Evidence: PMID 11221542

51. MAR08699
   13-cis-retinal + H2O + NADP+ ⇌ 13-cis-retinoate + 2 H+ + NADPH  (cytosol)

52. MAR06676, EC 1.2.1.36
   13-cis-retinal + H2O + NAD+ → 13-cis-retinoate + 2 H+ + NADH  (endoplasmic reticulum)
   Genes: ALDH1A2 or ALDH1A1
   Evidence: PMID 10559215, 11007799 Closed in the default model.

53. MAR06662
   13-cis-retinoate → retinoate  (endoplasmic reticulum)
   Evidence: PMID 9647871 Closed in the default model.

54. MAR06680, EC 2.4.1.17
   13-cis-retinoate + UDP-glucuronate → 13-cis-retinoyl-beta-D-glucuronide + UDP  (endoplasmic reticulum)
   Genes: UGT2B10 or UGT2A3 or UGT2B28 or UGT3A1 or UGT2B4 or UGT1A6 or UGT3A2 or UGT2B7 or UGT2A1 or UGT2B15 or UGT2B17 or UGT2B11 or UGT1A5 or UGT1A9 or UGT1A1 or UGT1A8 or UGT1A10 or UGT1A3 or UGT1A7 or UGT1A4
   Evidence: PMID 10702251

55. MAR06682, EC 1.14.-.-
   13-cis-retinoate + H+ + NADPH + O2 → 4-oxo-13-cis-retinoate + H2O + NADP+  (endoplasmic reticulum)
   Genes: CYP26B1
   Evidence: PMID 12091498, 10823918

56. MAR08717, EC 2.4.1.17
   13-cis-retinoate + UDP-glucuronate → 13-cis-retinoyl-glucuronide + UDP  (endoplasmic reticulum)
   Genes: UGT1A1 or UGT1A8 or UGT1A10 Closed in the default model.

57. MAR06677, EC 1.14.-.-
   13-cis-retinal + H+ + NADPH + O2 → 4-OH-13-cis-retinal + H2O + NADP+  (cytosol)
   Genes: CYP26A1
   Evidence: PMID 9647871

58. MAR06678, EC 1.14.-.-
   13-cis-retinal + H+ + NADPH + O2 → 4-OH-13-cis-retinal + H2O + NADP+  (endoplasmic reticulum)
   Genes: CYP26A1
   Evidence: PMID 9647871

59. MAR06692
   A2PE-H2 + FAD ⇌ A2PE + FADH2  (cytosol)

60. MAR06693
   A2PE + H2O ⇌ H+ + N-retinylidene-N-retinylethanolamine + phosphatidate-LD-PE pool  (cytosol)

61. MAR08697, EC 3.1.6.14
   beta-carotene + O2 → 2 retinal  (cytosol)
   Genes: BCO1

62. MAR08702
   9-cis-retinal → retinal  (cytosol) Closed in the default model.

63. MAR08710, EC 1.1.1.315
   13-cis-retinal + H+ + NADH → 13-cis-retinol + NAD+  (cytosol)
   Genes: RDH5 Closed in the default model.

Genes: RDH11, DHRS9, RDH8, RDH10, RDH12, DHRS3, HSD17B6, RDH5, ADHFE1, SDR16C5, ADH6, ADH1A, ADH7, ADH1B, ADH5, ADH4, ADH1C, CYP26A1, PNPLA4, LIPE, PNPLA3, LIPG, AADAC, DAGLA, RBP4, CES5A, DAGLB, LIPC, CEL, CES3, CES2, PNLIP, PNPLA2, LIPF, PNLIPRP1, CES1, PNLIPRP3, PNLIPRP2, RPE65, RDH16, RLBP1, DHRS4, DHRS4L2, RBP3, CYP26B1, RBP2, RBP1, ALDH1A2, ALDH1A1, CYP1A2, CYP3A43, CYP2D6, CYP3A5, CYP2C18, CYP2E1, CYP2J2, CYP19A1, CYP1B1, CYP2C9, CYP2C8, CYP1A1, CYP4B1, CYP2U1, CYP3A4, CYP3A7, CYP2C19, CYP2S1, CYP4F11, CYP4Z1, CYP4F12, CYP4X1, CYP4F8, CYP2B6, CYP2F1, CYP2A13, CYP2A7, CYP2A6, GSTM1, UGT2B10, UGT2A3, UGT2B28, UGT3A1, UGT2B4, UGT1A6, UGT3A2, UGT2B7, UGT2A1, UGT2B15, UGT2B17, UGT2B11, UGT1A5, UGT1A9, UGT1A1, UGT1A8, UGT1A10, UGT1A3, UGT1A7, UGT1A4, BCO1

Subsystem: Retinol metabolism